Vitamin B12 metabolism in Bifidobacterium breve MCC 1605
Subsystem of AGORA2 Bifidobacterium breve MCC 1605, a genome-scale metabolic model of Bifidobacterium breve MCC 1605, version 2.01. It holds 15 reactions.

- ATP + Cobinamide + proton <=> Adenosyl cobinamide + triphosphate(5-) in the cytosol. Cobinamide adenyltransferase (EC 2.5.1.17), no gene assigned.
- Adenosyl cobinamide + ATP => Adenosyl cobinamide phosphate + ADP + proton in the cytosol. Adenosyl cobinamide kinase (EC 2.7.1.156), no gene assigned.
- Adenosyl cobinamide phosphate + GTP + proton => Adenosine-GDP-cobinamide + Diphosphate in the cytosol. Adenosyl cobinamide phosphate guanyltransferase (EC 2.7.1.156), no gene assigned.
- Adenosine-GDP-cobinamide + N1-(alpha-D-ribosyl)-5,6-dimethylbenzimidazole => Adenosylcobalamin + GMP + proton in the cytosol. Adenosylcobalamin 5-phosphate synthase (EC 3.1.3.73), no gene assigned.
- ATP + Cob(I)alamin + proton <=> Adenosylcobalamin + triphosphate(5-) in the cytosol. cob(I)alamin adenosyltransferase (EC 2.5.1.17), no gene assigned.
- S-Adenosyl-L-methionine + cobalt-precorrin 4 => S-Adenosyl-L-homocysteine + cobalt-precorrin 5 + proton in the cytosol. precorrin-4 C11-methyltransferase (EC 2.1.1.133), no gene assigned.
- S-Adenosyl-L-methionine + cobalt-precorrin 5 + Water => Acetaldehyde + S-Adenosyl-L-homocysteine + cobalt-precorrin 6 + proton in the cytosol. precorrin-5 C1-methyltransferase (EC 2.1.1.-), no gene assigned.
- 2 S-Adenosyl-L-methionine + Coproporphyrinogen III => 2 Carbon dioxide + 2 5-Deoxyadenosine + 2 L-methionine + Protoporphyrinogen IX in the cytosol. Oxygen Independent coproporphyrinogen-III oxidase (EC 1.3.99.22), no gene assigned.
- 3 Fumarate + Protoporphyrinogen IX => Protoporphyrin + 3 Succinate in the cytosol. protoporphyrinogen oxidase (anaerobic) (EC 1.3.3.4), no gene assigned.
- 2 Cob(II)yrinate a,c diamide + Nicotinamide adenine dinucleotide - reduced => 2 Cob(I)yrinate a,c diamide + proton + Nicotinamide adenine dinucleotide in the cytosol. cob(II)yrinic acid a,c-diamide reductase (EC 1.16.8.1), no gene assigned.
- ATP + L-threonine => ADP + proton + L-Threonine O-3-phosphate in the cytosol. L threonine kinase (EC 2.7.1.177), no gene assigned.
- N1-(5-Phospho-alpha-D-ribosyl)-5,6-dimethylbenzimidazole + Water => hydrogenphosphate + N1-(alpha-D-ribosyl)-5,6-dimethylbenzimidazole in the cytosol. alpha-ribazole 5-phosphate phosphatase (EC 3.1.3.-), no gene assigned.
- 2 S-Adenosyl-L-methionine + Uroporphyrinogen III => 2 S-Adenosyl-L-homocysteine + dihydrosirohydrochlorin + proton in the cytosol. uroporphyrinogen methyltransferase (EC 2.1.1.107), no gene assigned.
- dihydrosirohydrochlorin + Nicotinamide adenine dinucleotide => proton + Nicotinamide adenine dinucleotide - reduced + sirohydrochlorin in the cytosol. sirohydrochlorin dehydrogenase (NAD) (EC 1.3.1.76, 2.1.1.107), no gene assigned.
- Fe2+ + sirohydrochlorin => 3 proton + Siroheme in the cytosol. sirohydrochlorin ferrochelatase (EC 2.1.1.107, 1.3.1.76, 4.99.1.4), no gene assigned.